Microbial metabolism in diverse environments - Pseudobdellovibrio exovorus
KEGG pathway bex01120
Organism: Pseudobdellovibrio exovorus (Prokaryotes > Bacteria > Bdellovibrionota > Pseudobdellovibrio)
Derived from the reference map by orthology, which does not show that the pathway is active here.
Only part of this genome's gene assignments is listed here.
Class: Pathway map

## Pentose phosphate pathway, non-oxidative phase, fructose-6P => ribose-5P (module M00007, complete in this genome)
Step 1: D-Fructose 6-phosphate + D-Glyceraldehyde 3-phosphate <=> D-Erythrose 4-phosphate + D-Xylulose 5-phosphate (R01067, EC 2.2.1.1). Catalysed by transketolase: A11Q_489.
Step 2: D-Erythrose 4-phosphate + D-Fructose 6-phosphate <=> Sedoheptulose 7-phosphate + D-Glyceraldehyde 3-phosphate. Sedoheptulose 7-phosphate + D-Glyceraldehyde 3-phosphate <=> D-Erythrose 4-phosphate + D-Fructose 6-phosphate (R08575, EC 2.2.1.2). Catalysed by transaldolase: A11Q_61.
Step 3: Sedoheptulose 7-phosphate + D-Glyceraldehyde 3-phosphate <=> D-Ribose 5-phosphate + D-Xylulose 5-phosphate (R01641, EC 2.2.1.1). Catalysed by transketolase: A11Q_489.
Step 4: D-Xylulose 5-phosphate <=> D-Ribulose 5-phosphate. D-Ribulose 5-phosphate <=> D-Xylulose 5-phosphate (R01529, EC 5.1.3.1). Catalysed by ribulose-phosphate 3-epimerase: A11Q_1822.
Step 5: D-Ribulose 5-phosphate <=> D-Ribose 5-phosphate. D-Ribose 5-phosphate <=> D-Ribulose 5-phosphate (R01056, EC 5.3.1.6). Catalysed by ribose 5-phosphate isomerase B: A11Q_1325.

## CAM (Crassulacean acid metabolism), dark (module M00168, complete in this genome)
Step 1: Phosphoenolpyruvate + CO2 <=> Oxaloacetate. Orthophosphate + Oxaloacetate <=> H2O + Phosphoenolpyruvate + CO2 (R00345, EC 4.1.1.31). Catalysed by phosphoenolpyruvate carboxylase: A11Q_1230.
Step 2: Oxaloacetate <=> (S)-Malate. (S)-Malate + NAD+ <=> Oxaloacetate + NADH + H+ (R00342, EC 1.1.1.37). Catalysed by malate dehydrogenase: A11Q_2510.

## CAM (Crassulacean acid metabolism), light (module M00169, complete in this genome)
Step 1: (S)-Malate <=> Pyruvate + CO2. (S)-Malate + NADP+ <=> Pyruvate + CO2 + NADPH + H+ (R00216, EC 1.1.1.40). Catalysed by malate dehydrogenase (oxaloacetate-decarboxylating)(NADP+): A11Q_1082.
Step 2: Pyruvate <=> Phosphoenolpyruvate. ATP + Pyruvate + Orthophosphate <=> AMP + Phosphoenolpyruvate + Diphosphate (R00206, EC 2.7.9.1). Catalysed by pyruvate, orthophosphate dikinase: A11Q_895.

## Reductive pentose phosphate cycle (Calvin cycle) (module M00165, partly present)
Step 1: CO2 + D-Ribulose 1,5-bisphosphate <=> 3-Phospho-D-glycerate. Reaction R00024.
Step 2: 3-Phospho-D-glycerate <=> 3-Phospho-D-glyceroyl phosphate. ATP + 3-Phospho-D-glycerate <=> ADP + 3-Phospho-D-glyceroyl phosphate (R01512, EC 2.7.2.3). Catalysed by phosphoglycerate kinase: A11Q_830.
Step 3: 3-Phospho-D-glyceroyl phosphate <=> D-Glyceraldehyde 3-phosphate. D-Glyceraldehyde 3-phosphate + Orthophosphate + NAD+ <=> 3-Phospho-D-glyceroyl phosphate + NADH + H+ (R01061, EC 1.2.1.12). Catalysed by glyceraldehyde 3-phosphate dehydrogenase (phosphorylating): A11Q_829.
Step 4: D-Glyceraldehyde 3-phosphate <=> Glycerone phosphate (R01015, EC 5.3.1.1). Catalysed by triosephosphate isomerase (TIM): A11Q_831.
Step 5: D-Glyceraldehyde 3-phosphate + Glycerone phosphate <=> D-Fructose 1,6-bisphosphate. D-Fructose 1,6-bisphosphate <=> Glycerone phosphate + D-Glyceraldehyde 3-phosphate (R01068, EC 4.1.2.13). Catalysed by fructose-bisphosphate aldolase, class I: A11Q_1021.
Step 6: D-Fructose 1,6-bisphosphate <=> D-Fructose 6-phosphate. Reaction R00762.
Step 7: D-Fructose 6-phosphate + D-Glyceraldehyde 3-phosphate <=> D-Erythrose 4-phosphate + D-Xylulose 5-phosphate. Reaction R01067 (A11Q_489), as in step 1 of module M00007.
Step 8: D-Erythrose 4-phosphate + Glycerone phosphate <=> Sedoheptulose 1,7-bisphosphate. Sedoheptulose 1,7-bisphosphate <=> Glycerone phosphate + D-Erythrose 4-phosphate (R01829, EC 4.1.2.13). Catalysed by fructose-bisphosphate aldolase, class I: A11Q_1021.
Step 9: From the product of step 7: D-Erythrose 4-phosphate + D-Fructose 6-phosphate <=> Sedoheptulose 7-phosphate + D-Glyceraldehyde 3-phosphate. Reaction R08575 (A11Q_61), as in step 2 of module M00007.
Step 10: From the product of step 8: Sedoheptulose 1,7-bisphosphate <=> Sedoheptulose 7-phosphate. Reaction R01845.
Step 11: Sedoheptulose 7-phosphate + D-Glyceraldehyde 3-phosphate <=> D-Ribose 5-phosphate + D-Xylulose 5-phosphate. Reaction R01641 (A11Q_489), as in step 3 of module M00007.
Step 12: D-Ribose 5-phosphate <=> D-Ribulose 5-phosphate. Reaction R01056 (A11Q_1325), as in step 5 of module M00007.
Step 13: From the product of step 11: D-Xylulose 5-phosphate <=> D-Ribulose 5-phosphate. Reaction R01529 (A11Q_1822), as in step 4 of module M00007.
Step 14: D-Ribulose 5-phosphate <=> D-Ribulose 1,5-bisphosphate. Reaction R01523.

## Pentose phosphate pathway (Pentose phosphate cycle) (module M00004, partly present)
Step 1: beta-D-Glucose 6-phosphate <=> D-Glucono-1,5-lactone 6-phosphate. Reaction R02736 or R10907.
Step 2: D-Glucono-1,5-lactone 6-phosphate <=> 6-Phospho-D-gluconate. Reaction R02035.
Step 3: 6-Phospho-D-gluconate <=> D-Ribulose 5-phosphate. Reaction R01528 or R10221.
Step 4: D-Ribulose 5-phosphate <=> D-Xylulose 5-phosphate. Reaction R01529 (A11Q_1822), as in step 4 of module M00007.
Step 5: From the product of step 3: D-Ribulose 5-phosphate <=> D-Ribose 5-phosphate. Reaction R01056 (A11Q_1325), as in step 5 of module M00007.
Step 6: D-Ribose 5-phosphate + D-Xylulose 5-phosphate <=> Sedoheptulose 7-phosphate + D-Glyceraldehyde 3-phosphate. Reaction R01641 (A11Q_489), as in step 3 of module M00007.
Step 7: Sedoheptulose 7-phosphate + D-Glyceraldehyde 3-phosphate <=> D-Erythrose 4-phosphate + D-Fructose 6-phosphate. Reaction R08575 (A11Q_61), as in step 2 of module M00007.
Step 8: D-Erythrose 4-phosphate + D-Xylulose 5-phosphate <=> D-Fructose 6-phosphate + D-Glyceraldehyde 3-phosphate. Reaction R01067 (A11Q_489), as in step 1 of module M00007.
Step 9: D-Fructose 6-phosphate <=> alpha-D-Glucose 6-phosphate. alpha-D-Glucose 6-phosphate <=> D-Fructose 6-phosphate (R13199, EC 5.3.1.9). Catalysed by glucose-6-phosphate isomerase: A11Q_1773.
Step 10: alpha-D-Glucose 6-phosphate <=> beta-D-Glucose 6-phosphate (R02739, EC 5.3.1.9). Catalysed by glucose-6-phosphate isomerase: A11Q_1773.

## Further reactions
- Acetyl-CoA <=> Malonyl-CoA. ATP + Acetyl-CoA + HCO3- <=> ADP + Orthophosphate + Malonyl-CoA (R00742, EC 6.4.1.2). Catalysed by acetyl-CoA carboxylase, biotin carboxylase subunit: A11Q_2562.
- 3-Hydroxypropionyl-CoA <=> Propenoyl-CoA. 3-Hydroxypropionyl-CoA <=> Propenoyl-CoA + H2O (R03045, EC 4.2.1.17). Catalysed by 3-hydroxyacyl-CoA dehydrogenase / enoyl-CoA hydratase / 3-hydroxybutyryl-CoA epimerase: A11Q_1084.
- Propanoyl-CoA <=> (S)-Methylmalonyl-CoA. ATP + Propanoyl-CoA + HCO3- <=> ADP + Orthophosphate + (S)-Methylmalonyl-CoA (R01859, EC 6.4.1.3). Catalysed by propionyl-CoA carboxylase beta subunit: A11Q_2561.
- Succinate <=> Fumarate. Quinone + Succinate <=> Hydroquinone + Fumarate (R02164, EC 1.3.5.1). Catalysed by succinate dehydrogenase flavoprotein subunit: A11Q_20; succinate dehydrogenase iron-sulfur subunit: A11Q_21; succinate dehydrogenase cytochrome b subunit: A11Q_19.
- Fumarate <=> (S)-Malate. (S)-Malate <=> Fumarate + H2O (R01082, EC 4.2.1.2). Catalysed by fumarate hydratase, class II: A11Q_1625.
- Crotonoyl-CoA <=> (S)-3-Hydroxybutanoyl-CoA. (S)-3-Hydroxybutanoyl-CoA <=> Crotonoyl-CoA + H2O (R03026, EC 4.2.1.17). Catalysed by 3-hydroxyacyl-CoA dehydrogenase / enoyl-CoA hydratase / 3-hydroxybutyryl-CoA epimerase: A11Q_1084.
- (S)-3-Hydroxybutanoyl-CoA <=> Acetoacetyl-CoA. (S)-3-Hydroxybutanoyl-CoA + NAD+ <=> Acetoacetyl-CoA + NADH + H+ (R01975, EC 1.1.1.35). Catalysed by 3-hydroxyacyl-CoA dehydrogenase / enoyl-CoA hydratase / 3-hydroxybutyryl-CoA epimerase: A11Q_1084.
- Acetoacetyl-CoA <=> Acetyl-CoA. 2 Acetyl-CoA <=> CoA + Acetoacetyl-CoA (R00238, EC 2.3.1.16, 2.3.1.9). Catalysed by acetyl-CoA C-acetyltransferase: A11Q_1274, A11Q_2327; acetyl-CoA acyltransferase: A11Q_1083.
- Succinate <=> Succinyl-CoA. ATP + Succinate + CoA <=> ADP + Orthophosphate + Succinyl-CoA (R00405, EC 6.2.1.5). Catalysed by succinyl-CoA synthetase alpha subunit: A11Q_2512; succinyl-CoA synthetase beta subunit: A11Q_2511.
- 2-Oxoglutarate <=> Isocitrate. Isocitrate + NADP+ <=> 2-Oxoglutarate + CO2 + NADPH + H+ (R00267, EC 1.1.1.42). Catalysed by isocitrate dehydrogenase: A11Q_474.
- Oxaloacetate + Acetyl-CoA <=> Citrate. Citrate + CoA <=> Acetyl-CoA + H2O + Oxaloacetate (R00351, EC 2.3.3.1, 2.3.3.5). Catalysed by citrate synthase: A11Q_2102; 2-methylcitrate synthase: A11Q_958.
- Isocitrate <=> Oxalosuccinate. Isocitrate + NADP+ <=> Oxalosuccinate + NADPH + H+ (R01899, EC 1.1.1.42). Catalysed by isocitrate dehydrogenase: A11Q_474.
- Oxalosuccinate <=> 2-Oxoglutarate. Oxalosuccinate <=> 2-Oxoglutarate + CO2 (R00268, EC 1.1.1.42). Catalysed by isocitrate dehydrogenase: A11Q_474.
- 2-Oxoglutarate <=> L-Glutamate. L-Glutamate + NADP+ + H2O <=> 2-Oxoglutarate + Ammonia + NADPH + H+ (R00248, EC 1.4.1.3). Catalysed by glutamate dehydrogenase (NAD(P)+): A11Q_675.
- 5-Aminopentanoate <=> 5-Oxopentanoate. 5-Aminopentanoate + 2-Oxoglutarate <=> 5-Oxopentanoate + L-Glutamate (R02274, EC 2.6.1.48). Catalysed by 4-aminobutyrate aminotransferase / (S)-3-amino-2-methylpropionate transaminase / 5-aminovalerate transaminase: A11Q_2361.
- 5-Oxopentanoate <=> Glutarate. 5-Oxopentanoate + NAD+ + H2O <=> Glutarate + NADH + H+ (R02401, EC 1.2.1.20). Catalysed by succinate-semialdehyde dehydrogenase / glutarate-semialdehyde dehydrogenase: A11Q_1375.
- Glutaryl-CoA <=> Crotonoyl-CoA. Glutaryl-CoA + Electron-transferring flavoprotein <=> Crotonoyl-CoA + Reduced electron-transferring flavoprotein + CO2 (R02488, EC 1.3.8.6). Catalysed by glutaryl-CoA dehydrogenase: A11Q_2477.
- Glycine <=> L-Serine. 5,10-Methylenetetrahydrofolate + Glycine + H2O <=> Tetrahydrofolate + L-Serine (R00945, EC 2.1.2.1). Catalysed by glycine hydroxymethyltransferase: A11Q_1326.
- 2-Phospho-D-glycerate <=> Phosphoenolpyruvate. 2-Phospho-D-glycerate <=> Phosphoenolpyruvate + H2O (R00658, EC 4.2.1.11). Catalysed by enolase 1/2/3: A11Q_711.
- 5-Carboxy-2-pentenoyl-CoA <=> (3S)-3-Hydroxyadipyl-CoA. 5-Carboxy-2-pentenoyl-CoA + H2O <=> (3S)-3-Hydroxyadipyl-CoA (R06942, EC 4.2.1.17). Catalysed by 3-hydroxyacyl-CoA dehydrogenase / enoyl-CoA hydratase / 3-hydroxybutyryl-CoA epimerase: A11Q_1084.
- (3S)-3-Hydroxyadipyl-CoA <=> 3-Oxoadipyl-CoA. (3S)-3-Hydroxyadipyl-CoA + NAD+ <=> 3-Oxoadipyl-CoA + NADH + H+ (R06941, EC 1.1.1.157, 1.1.1.35). Catalysed by 3-hydroxybutyryl-CoA dehydrogenase: A11Q_1095; 3-hydroxyacyl-CoA dehydrogenase / enoyl-CoA hydratase / 3-hydroxybutyryl-CoA epimerase: A11Q_1084.
- 3-Oxoadipyl-CoA <=> Succinyl-CoA. Succinyl-CoA + Acetyl-CoA <=> CoA + 3-Oxoadipyl-CoA (R00829, EC 2.3.1.16). Catalysed by acetyl-CoA acyltransferase: A11Q_1083.
- Acetate <=> Acetyl-CoA. ATP + Acetate + CoA <=> AMP + Diphosphate + Acetyl-CoA (R00235, EC 6.2.1.1). Catalysed by acetyl-CoA synthetase: A11Q_1634.
- 10-Formyltetrahydrofolate <=> 5,10-Methenyltetrahydrofolate. 5,10-Methenyltetrahydrofolate + H2O <=> 10-Formyltetrahydrofolate + H+ (R01655, EC 3.5.4.9). Catalysed by methylenetetrahydrofolate dehydrogenase (NADP+) / methenyltetrahydrofolate cyclohydrolase: A11Q_632.
- 5,10-Methenyltetrahydrofolate <=> 5,10-Methylenetetrahydrofolate. 5,10-Methylenetetrahydrofolate + NADP+ <=> 5,10-Methenyltetrahydrofolate + NADPH (R01220, EC 1.5.1.5). Catalysed by methylenetetrahydrofolate dehydrogenase (NADP+) / methenyltetrahydrofolate cyclohydrolase: A11Q_632.
- (2R)-3-Sulfolactate <=> 3-Sulfopyruvate. (2R)-3-Sulfolactate + NAD+ <=> 3-Sulfopyruvate + NADH + H+ (R07136, EC 1.1.1.37). Catalysed by malate dehydrogenase: A11Q_2510.
- 4-Phospho-L-aspartate <=> L-Aspartate 4-semialdehyde. L-Aspartate 4-semialdehyde + Orthophosphate + NADP+ <=> 4-Phospho-L-aspartate + NADPH + H+ (R02291, EC 1.2.1.11). Catalysed by aspartate-semialdehyde dehydrogenase: A11Q_543.
- 3-Oxopropanoate <=> Acetyl-CoA. 3-Oxopropanoate + CoA + NAD+ <=> Acetyl-CoA + CO2 + NADH + H+ (R00705, EC 1.2.1.18, 1.2.1.27). Catalysed by malonate-semialdehyde dehydrogenase (acetylating) / methylmalonate-semialdehyde dehydrogenase: A11Q_1752.
- 3-Oxopropanoate <=> Acetyl-CoA. 3-Oxopropanoate + CoA + NADP+ <=> Acetyl-CoA + CO2 + NADPH + H+ (R00706, EC 1.2.1.18). Catalysed by malonate-semialdehyde dehydrogenase (acetylating) / methylmalonate-semialdehyde dehydrogenase: A11Q_1752.
- D-Fructose 6-phosphate <=> D-Fructose 1,6-bisphosphate. ATP + D-Fructose 6-phosphate <=> ADP + D-Fructose 1,6-bisphosphate (R00756, EC 2.7.1.11). Catalysed by 6-phosphofructokinase 1: A11Q_2123.
- Thiosulfate <=> Tetrathionate. 2 Thiosulfate + Decylubiquinone <=> Tetrathionate + Decylubiquinol (R07177, EC 1.8.5.2). Catalysed by thiosulfate dehydrogenase (quinone) large subunit: A11Q_2091.
- 2-Methylcitrate <=> (Z)-But-2-ene-1,2,3-tricarboxylate. 2-Methylcitrate <=> (Z)-But-2-ene-1,2,3-tricarboxylate + H2O (R04424, EC 4.2.1.79). Catalysed by 2-methylcitrate dehydratase: A11Q_960.
- Acetaldehyde <=> Acetate. Acetaldehyde + NAD+ + H2O <=> Acetate + NADH + H+ (R00710, EC 1.2.1.3). Catalysed by aldehyde dehydrogenase (NAD+): A11Q_1299.
- Fumarate + Acetoacetate <=> 4-Fumarylacetoacetate. Acetoacetate + Fumarate <=> 4-Fumarylacetoacetate + H2O (R01364, EC 3.7.1.2). Catalysed by fumarylacetoacetate (FAA) hydrolase: A11Q_455.
- Pyruvate <=> Phosphoenolpyruvate. ATP + Pyruvate <=> ADP + Phosphoenolpyruvate (R00200, EC 2.7.1.40). Catalysed by pyruvate kinase: A11Q_1271.
- Pyruvate <=> Acetyl-CoA. Pyruvate + CoA + NAD+ <=> Acetyl-CoA + CO2 + NADH + H+ (R00209, EC 1.2.1.104). Catalysed by pyruvate dehydrogenase E1 component: A11Q_2216; dihydrolipoyl dehydrogenase: A11Q_1817, A11Q_696; pyruvate dehydrogenase E2 component (dihydrolipoyllysine-residue acetyltransferase): A11Q_697.
- Succinate semialdehyde <=> Succinate. Succinate semialdehyde + NAD+ + H2O <=> Succinate + NADH + H+ (R00713, EC 1.2.1.16). Catalysed by succinate-semialdehyde dehydrogenase / glutarate-semialdehyde dehydrogenase: A11Q_1375.
- Succinate semialdehyde <=> Succinate. Succinate semialdehyde + NADP+ + H2O <=> Succinate + NADPH + H+ (R00714, EC 1.2.1.16, 1.2.1.79). Catalysed by succinate-semialdehyde dehydrogenase / glutarate-semialdehyde dehydrogenase: A11Q_1375.
- (S)-3-Hydroxybutanoyl-CoA <=> Acetoacetyl-CoA. (S)-3-Hydroxybutanoyl-CoA + NADP+ <=> Acetoacetyl-CoA + NADPH + H+ (R01976, EC 1.1.1.157). Catalysed by 3-hydroxybutyryl-CoA dehydrogenase: A11Q_1095.
- L-Glutamate <=> 2-Oxoglutarate. L-Glutamate + NAD+ + H2O <=> 2-Oxoglutarate + Ammonia + NADH + H+ (R00243, EC 1.4.1.3). Catalysed by glutamate dehydrogenase (NAD(P)+): A11Q_675.
- 2-Oxoglutarate <=> Succinyl-CoA. 2-Oxoglutarate + CoA + NAD+ <=> Succinyl-CoA + CO2 + NADH + H+ (R08549, EC 1.2.1.105). Catalysed by 2-oxoglutarate dehydrogenase E1 component: A11Q_1815; dihydrolipoyl dehydrogenase: A11Q_1817, A11Q_696; 2-oxoglutarate dehydrogenase E2 component (dihydrolipoamide succinyltransferase): A11Q_1816.
- 4-Aminobutanoate <=> Succinate semialdehyde. 4-Aminobutanoate + 2-Oxoglutarate <=> Succinate semialdehyde + L-Glutamate (R01648, EC 2.6.1.19). Catalysed by 4-aminobutyrate aminotransferase / (S)-3-amino-2-methylpropionate transaminase / 5-aminovalerate transaminase: A11Q_2361.
- L-Glutamate <=> L-Glutamyl-tRNA(Glu). tRNA(Glu) + L-Glutamate + ATP <=> L-Glutamyl-tRNA(Glu) + Diphosphate + AMP (R05578, EC 6.1.1.17). Catalysed by glutamyl-tRNA synthetase: A11Q_1030.
- L-Glutamyl-tRNA(Glu) <=> (S)-4-Amino-5-oxopentanoate. L-Glutamyl-tRNA(Glu) + NADPH + H+ <=> (S)-4-Amino-5-oxopentanoate + tRNA(Glu) + NADP+ (R04109, EC 1.2.1.70). Catalysed by glutamyl-tRNA reductase: A11Q_1677.
- (S)-4-Amino-5-oxopentanoate <=> 5-Aminolevulinate. 5-Aminolevulinate <=> (S)-4-Amino-5-oxopentanoate (R02272, EC 5.4.3.8). Catalysed by glutamate-1-semialdehyde 2,1-aminomutase: A11Q_1675.
- 5-Aminolevulinate <=> Porphobilinogen. 2 5-Aminolevulinate <=> Porphobilinogen + 2 H2O (R00036, EC 4.2.1.24). Catalysed by porphobilinogen synthase: A11Q_1678.
- Porphobilinogen <=> Hydroxymethylbilane. 4 Porphobilinogen + H2O <=> Hydroxymethylbilane + 4 Ammonia (R00084, EC 2.5.1.61). Catalysed by hydroxymethylbilane synthase: A11Q_1676.
- Isocitrate <=> 2-Oxoglutarate. Isocitrate + NAD+ <=> 2-Oxoglutarate + CO2 + NADH + H+ (R00709, EC 1.1.1.41). Catalysed by isocitrate dehydrogenase (NAD+): A11Q_1653.
- 3-Phospho-D-glycerate <=> 3-Phosphonooxypyruvate. 3-Phospho-D-glycerate + NAD+ <=> 3-Phosphonooxypyruvate + NADH + H+ (R01513, EC 1.1.1.95). Catalysed by D-3-phosphoglycerate dehydrogenase / 2-oxoglutarate reductase: A11Q_1710, A11Q_1843.
- D-Ribose 5-phosphate <=> 5-Phospho-alpha-D-ribose 1-diphosphate. ATP + D-Ribose 5-phosphate <=> AMP + 5-Phospho-alpha-D-ribose 1-diphosphate (R01049, EC 2.7.6.1). Catalysed by ribose-phosphate pyrophosphokinase: A11Q_1801.
- L-Serine <=> O-Acetyl-L-serine. L-Serine + Acetyl-CoA <=> O-Acetyl-L-serine + CoA (R00586, EC 2.3.1.30). Catalysed by serine O-acetyltransferase: A11Q_1968.
- Hydrogen sulfide + O-Acetyl-L-serine <=> Acetate + L-Cysteine. O-Acetyl-L-serine + Hydrogen sulfide <=> L-Cysteine + Acetate (R00897, EC 2.5.1.47). Catalysed by cysteine synthase: A11Q_1453.
- L-Serine <=> 5,10-Methylenetetrahydromethanopterin. L-Serine + 5,6,7,8-Tetrahydromethanopterin <=> 5,10-Methylenetetrahydromethanopterin + Glycine + H2O (R09099, EC 2.1.2.1). Catalysed by glycine hydroxymethyltransferase: A11Q_1326.
- 2-Phospho-D-glycerate <=> 3-Phospho-D-glycerate (R01518, EC 5.4.2.11). Catalysed by 2,3-bisphosphoglycerate-dependent phosphoglycerate mutase: A11Q_1814; 2,3-bisphosphoglycerate-dependent phosphoglycerate mutase: A11Q_786.
- alpha-D-Glucose 6-phosphate <=> beta-D-Fructose 6-phosphate (R02740, EC 5.3.1.9). Catalysed by glucose-6-phosphate isomerase: A11Q_1773.
- Homogentisate <=> 4-Maleylacetoacetate. Homogentisate + Oxygen <=> 4-Maleylacetoacetate (R02519, EC 1.13.11.5). Catalysed by homogentisate 1,2-dioxygenase: A11Q_2250.
- 4-Maleylacetoacetate <=> 4-Fumarylacetoacetate (R03181, EC 5.2.1.2). Catalysed by maleylacetoacetate isomerase: A11Q_453.
- L-Aspartate 4-semialdehyde <=> (2S,4S)-4-Hydroxy-2,3,4,5-tetrahydrodipicolinate. L-Aspartate 4-semialdehyde + Pyruvate <=> (2S,4S)-4-Hydroxy-2,3,4,5-tetrahydrodipicolinate + H2O (R10147, EC 4.3.3.7). Catalysed by 4-hydroxy-tetrahydrodipicolinate synthase: A11Q_59.
- 3-Hydroxypimeloyl-CoA <=> 3-Oxopimeloyl-CoA. 3-Hydroxypimeloyl-CoA + NAD+ <=> 3-Oxopimeloyl-CoA + NADH + H+ (R05305, EC 1.1.1.35). Catalysed by 3-hydroxyacyl-CoA dehydrogenase / enoyl-CoA hydratase / 3-hydroxybutyryl-CoA epimerase: A11Q_1084.
- 3-Oxopimeloyl-CoA <=> Glutaryl-CoA. 3-Oxopimeloyl-CoA + CoA <=> Glutaryl-CoA + Acetyl-CoA (R05586, EC 2.3.1.16). Catalysed by acetyl-CoA acyltransferase: A11Q_1083.
- Ammonia <=> L-Glutamine. ATP + L-Glutamate + Ammonia <=> ADP + Orthophosphate + L-Glutamine (R00253, EC 6.3.1.2). Catalysed by glutamine synthetase: A11Q_1691.
- Thiosulfate <=> Sulfite. Thiosulfate + Cyanide ion <=> Sulfite + Thiocyanate (R01931, EC 2.8.1.1). Catalysed by thiosulfate/3-mercaptopyruvate sulfurtransferase: A11Q_1023.
- D-Glucose 1-phosphate <=> UDP-glucose. UTP + D-Glucose 1-phosphate <=> Diphosphate + UDP-glucose (R00289, EC 2.7.7.9). Catalysed by UTP--glucose-1-phosphate uridylyltransferase: A11Q_1482.
- UDP-glucose <=> UDP-glucuronate. UDP-glucose + H2O + 2 NAD+ <=> UDP-glucuronate + 2 NADH + 2 H+ (R00286, EC 1.1.1.22). Catalysed by UDPglucose 6-dehydrogenase: A11Q_1477.
- D-Fructose 1-phosphate <=> Glycerone phosphate. D-Fructose 1-phosphate <=> Glycerone phosphate + D-Glyceraldehyde (R02568, EC 4.1.2.13). Catalysed by fructose-bisphosphate aldolase, class I: A11Q_1021.
- D-Glucose 1-phosphate <=> alpha-D-Glucose. D-Glucose 1-phosphate + H2O <=> alpha-D-Glucose + Orthophosphate (R00947, EC 3.1.3.10). Catalysed by glucose-1-phosphatase: A11Q_221.
- beta-D-Glucose <=> beta-D-Glucose 6-phosphate. ATP + beta-D-Glucose <=> ADP + beta-D-Glucose 6-phosphate (R01600, EC 2.7.1.2). Catalysed by glucokinase: A11Q_286.
- alpha-D-Glucose <=> alpha-D-Glucose 6-phosphate. ATP + alpha-D-Glucose <=> ADP + alpha-D-Glucose 6-phosphate (R01786, EC 2.7.1.2). Catalysed by glucokinase: A11Q_286.
- D-Glucose 1-phosphate <=> alpha-D-Glucose 6-phosphate (R00959, EC 5.4.2.2). Catalysed by phosphomannomutase / phosphoglucomutase: A11Q_11.
- Pyridoxamine <=> Pyridoxal. Pyridoxamine + H2O + Oxygen <=> Pyridoxal + Ammonia + Hydrogen peroxide (R01710, EC 1.4.3.5). Catalysed by pyridoxamine 5'-phosphate oxidase: A11Q_938.
- Pyridoxine <=> Pyridoxal. Pyridoxine + Oxygen <=> Pyridoxal + Hydrogen peroxide (R01711, EC 1.4.3.5). Catalysed by pyridoxamine 5'-phosphate oxidase: A11Q_938.
- L-Threonine <=> Glycine. L-Threonine <=> Glycine + Acetaldehyde (R00751, EC 4.1.2.48). Catalysed by threonine aldolase: A11Q_1074.
- N-Succinyl-LL-2,6-diaminoheptanedioate <=> LL-2,6-Diaminoheptanedioate. N-Succinyl-LL-2,6-diaminoheptanedioate + H2O <=> Succinate + LL-2,6-Diaminoheptanedioate (R02734, EC 3.5.1.18). Catalysed by succinyl-diaminopimelate desuccinylase: A11Q_2360.
- LL-2,6-Diaminoheptanedioate <=> meso-2,6-Diaminoheptanedioate (R02735, EC 5.1.1.7). Catalysed by diaminopimelate epimerase: A11Q_58.
- meso-2,6-Diaminoheptanedioate <=> L-Lysine. meso-2,6-Diaminoheptanedioate <=> L-Lysine + CO2 (R00451, EC 4.1.1.20). Catalysed by diaminopimelate decarboxylase: A11Q_1129.
- L-Fuculose 1-phosphate <=> (S)-Lactaldehyde + Glycerone phosphate. L-Fuculose 1-phosphate <=> Glycerone phosphate + (S)-Lactaldehyde (R02262, EC 4.1.2.17). Catalysed by L-fuculose-phosphate aldolase: A11Q_865.
- D-Allose 6-phosphate <=> D-Allulose 6-phosphate (R09030, EC 5.3.1.6). Catalysed by ribose 5-phosphate isomerase B: A11Q_1325.
- 3-Hydroxy-3-(4-methylpent-3-en-1-yl)glutaryl-CoA <=> 7-Methyl-3-oxo-6-octenoyl-CoA. 3-Hydroxy-3-(4-methylpent-3-en-1-yl)glutaryl-CoA <=> 7-Methyl-3-oxo-6-octenoyl-CoA + Acetate (R08090, EC 4.1.3.4). Catalysed by hydroxymethylglutaryl-CoA lyase: A11Q_2270.
- 7-Methyl-3-oxo-6-octenoyl-CoA <=> 5-Methylhex-4-enoyl-CoA + Acetyl-CoA. 7-Methyl-3-oxo-6-octenoyl-CoA + CoA <=> 5-Methylhex-4-enoyl-CoA + Acetyl-CoA (R08091, EC 2.3.1.16). Catalysed by acetyl-CoA acyltransferase: A11Q_1083.
- (2E)-5-Methylhexa-2,4-dienoyl-CoA <=> 3-Hydroxy-5-methylhex-4-enoyl-CoA. (2E)-5-Methylhexa-2,4-dienoyl-CoA + H2O <=> 3-Hydroxy-5-methylhex-4-enoyl-CoA (R08093, EC 4.2.1.17). Catalysed by 3-hydroxyacyl-CoA dehydrogenase / enoyl-CoA hydratase / 3-hydroxybutyryl-CoA epimerase: A11Q_1084.
- 3-Hydroxy-5-methylhex-4-enoyl-CoA <=> 5-Methyl-3-oxo-4-hexenoyl-CoA. 3-Hydroxy-5-methylhex-4-enoyl-CoA + NAD+ <=> 5-Methyl-3-oxo-4-hexenoyl-CoA + NADH + H+ (R08094, EC 1.1.1.35). Catalysed by 3-hydroxyacyl-CoA dehydrogenase / enoyl-CoA hydratase / 3-hydroxybutyryl-CoA epimerase: A11Q_1084.
- 5-Methyl-3-oxo-4-hexenoyl-CoA <=> 3-Methylcrotonyl-CoA. 5-Methyl-3-oxo-4-hexenoyl-CoA + CoA <=> 3-Methylcrotonyl-CoA + Acetyl-CoA (R08095, EC 2.3.1.16). Catalysed by acetyl-CoA acyltransferase: A11Q_1083.
- 2,3,4,5-Tetrahydrodipicolinate <=> N-Succinyl-2-L-amino-6-oxoheptanedioate. Succinyl-CoA + 2,3,4,5-Tetrahydrodipicolinate + H2O <=> CoA + N-Succinyl-2-L-amino-6-oxoheptanedioate (R04365, EC 2.3.1.117). Catalysed by 2,3,4,5-tetrahydropyridine-2,6-dicarboxylate N-succinyltransferase: A11Q_1127.
- Chloroacetaldehyde <=> Chloroacetic acid. Chloroacetaldehyde + NAD+ + H2O <=> Chloroacetic acid + NADH + H+ (R05286, EC 1.2.1.3). Catalysed by aldehyde dehydrogenase (NAD+): A11Q_1299.
- trans-3-Chloroallyl aldehyde <=> trans-3-Chloroacrylic acid. trans-3-Chloroallyl aldehyde + H2O <=> trans-3-Chloroacrylic acid + 2 H+ (R05237, EC 1.2.1.3). Catalysed by aldehyde dehydrogenase (NAD+): A11Q_1299.
- cis-3-Chloroallyl aldehyde <=> cis-3-Chloroacrylic acid. cis-3-Chloroallyl aldehyde + H2O <=> cis-3-Chloroacrylic acid + 2 H+ (R05238, EC 1.2.1.3). Catalysed by aldehyde dehydrogenase (NAD+): A11Q_1299.
- Benzoylacetyl-CoA <=> Benzoyl-CoA. Benzoylacetyl-CoA + CoA <=> Benzoyl-CoA + Acetyl-CoA (R05506, EC 2.3.1.16). Catalysed by acetyl-CoA acyltransferase: A11Q_1083.
- 3,24-Dioxocholest-4-en-26-oyl-CoA <=> 3-Oxochol-4-en-24-oyl-CoA. 3,24-Dioxocholest-4-en-26-oyl-CoA + CoA <=> 3-Oxochol-4-en-24-oyl-CoA + Propanoyl-CoA (R13467, EC 2.3.1.16). Catalysed by acetyl-CoA acyltransferase: A11Q_1083.
- 3,22-Dioxochol-4-en-24-oyl-CoA <=> 3-Oxopregnene-20-carboxyl-CoA. 3,22-Dioxochol-4-en-24-oyl-CoA + CoA <=> 3-Oxopregnene-20-carboxyl-CoA + Acetyl-CoA (R13471, EC 2.3.1.16). Catalysed by acetyl-CoA acyltransferase: A11Q_1083.
- 3-[(3aS,4S,5R,7aS)-5-Hydroxy-7a-methyl-1-oxooctahydro-1H-inden-4-yl]-3-oxopropanoyl-CoA <=> (3aS,4S,5R,7aS)-5-Hydroxy-7a-methyl-1-oxooctahydro-1H-indene-4-carboxyl-CoA + Acetyl-CoA. 3-[(3aS,4S,5R,7aS)-5-Hydroxy-7a-methyl-1-oxooctahydro-1H-inden-4-yl]-3-oxopropanoyl-CoA + CoA <=> (3aS,4S,5R,7aS)-5-Hydroxy-7a-methyl-1-oxooctahydro-1H-indene-4-carboxyl-CoA + Acetyl-CoA (R13479, EC 2.3.1.16). Catalysed by acetyl-CoA acyltransferase: A11Q_1083.
- 9-Carboxy-6-methyl-3,7-dioxononanoyl-CoA <=> 7-Carboxy-4-methyl-5-oxoheptanoyl-CoA. 9-Carboxy-6-methyl-3,7-dioxononanoyl-CoA + CoA <=> 7-Carboxy-4-methyl-5-oxoheptanoyl-CoA + Acetyl-CoA (R13483, EC 2.3.1.16). Catalysed by acetyl-CoA acyltransferase: A11Q_1083.

## Other genes on the map
- A11Q_959: methylisocitrate lyase [K03417; EC 4.1.3.30]
- A11Q_1699: ferredoxin, 2Fe-2S [K04755]

## Modules complete in this genome
- Pentose phosphate pathway, non-oxidative phase, fructose-6P => ribose-5P (M00007)
- CAM (Crassulacean acid metabolism), dark (M00168)
- CAM (Crassulacean acid metabolism), light (M00169)
- Methylcitrate cycle (M00982)
